One subsystem of JX_bin_5_pep (JianfengLiu1/Biohydrogen_GEMs_iMeta), a genome-scale metabolic model of an organism or community that the file does not name: 7 reactions and 8 genes.
The model file names no subsystems; reactions are grouped by the subsystem or pathway that their identifiers have in BiGG, VMH, KEGG or MetaCyc, so a group may be only a fragment of its pathway.

reaction | equation | compartment | EC | gene rule | PMID
Acetyl-CoA synthetase | Acetate + ATP + Coenzyme A => Acetyl-CoA + AMP + Diphosphate | cytosol | 6.2.1.1 | JX_bin_5_GM000667 | -
Succinyl-CoA:acetate CoA transferase | Acetate + Succinyl-CoA <=> Acetyl-CoA + Succinate | cytosol | 2.8.3.18 | - | -
Alcohol dehydrogenase (ethanol) | Ethanol + Nicotinamide adenine dinucleotide <=> Acetaldehyde + H+ + Nicotinamide adenine dinucleotide - reduced | cytosol | 1.1.1.1, 1.1.1.71 | JX_bin_5_GM000155 | -
Sodium transport out via ABC system | ATP [cytosol] + H2O [cytosol] + Sodium [cytosol] => ADP [cytosol] + H+ [cytosol] + Sodium [extracellular space] + Phosphate [cytosol] | several | 3.6.3.15, 3.6.3.7 | JX_bin_5_GM000036 | -
Oxaloacetate decarboxylase | H+ + Oxaloacetate => CO2 + Pyruvate | cytosol | 1.1.1.38, 1.1.1.40, 4.1.1.3 | JX_bin_5_GM000896 or JX_bin_5_GM001764 | -
Pyruvate formate lyase | Coenzyme A + Pyruvate => Acetyl-CoA + Formate | cytosol | 2.3.1.54 | JX_bin_5_GM000607 or (JX_bin_5_GM000111 and JX_bin_5_GM000608) or (JX_bin_5_GM000607 and JX_bin_5_GM000608) | -
Oxaloacetate decarboxylase sodium pump | H+ [cytosol] + 2 Sodium [cytosol] + Oxaloacetate [cytosol] => CO2 [cytosol] + 2 Sodium [periplasm] + Pyruvate [cytosol] | several | - | JX_bin_5_GM001764 | -

Subsystem: Pyruvate metabolism